Inorganic Ion Transport and Metabolism in Solobacterium moorei DSM 22971
Subsystem of EMBL GEMs Solobacterium moorei DSM 22971, a genome-scale metabolic model of Solobacterium moorei DSM 22971. It holds 11 reactions and 6 genes.
The model file names no subsystems; reactions are grouped by the subsystem or pathway that their identifiers have in BiGG, VMH, KEGG or MetaCyc, so a group may be only a fragment of its pathway.

1. Cadmium (+2) transport in via permease (no H+) (CD2tpp)
   Cadmium [periplasm] → Cadmium [cytosol]

2. Enterochelin Esterase (ENTERES), EC 3.1.1
   Enterochelin + 3 H2O → 3 2,3-dihydroxybenzoylserine + 3 H+  (cytosol)

3. Magnesium (Mg+2) ABC transporter (ubtake, periplasm) (MG2uabcpp), EC 3.6.3.2
   ATP [cytosol] + H2O [cytosol] + Magnesium [periplasm] → ADP [cytosol] + H+ [cytosol] + Magnesium [cytosol] + Phosphate [cytosol]
   Genes: mgtA [WP_028077780_1]

4. Manganese Mn2 transport via ABC system periplasm (MNabc_1), EC 3.6.3.35
   ATP [cytosol] + H2O [cytosol] + Mn2+ [periplasm] → ADP [cytosol] + H+ [cytosol] + Mn2+ [cytosol] + Phosphate [cytosol]
   Genes: RGT18_RS00465 [WP_006525764_1] and RGT18_RS04835 [WP_028078378_1] and RGT18_RS00455 [WP_028078700_1]

5. Sodium transport out via proton antiport (cytoplasm to periplasm) (NAt3pp)
   Sodium [cytosol] + H+ [periplasm] → H+ [cytosol] + Sodium [periplasm]
   Genes: RGT18_RS07590 [WP_028077488_1]

6. Ammonia reversible transport (periplasm) (NH4tpp)
   Ammonium [periplasm] ⇌ Ammonium [cytosol]
   Genes: none (spontaneous)

7. O2 transport via diffusion (periplasm) (O2tpp)
   O2 [periplasm] ⇌ O2 [cytosol]
   Genes: none (spontaneous)

8. Nickle (Ni+2) ABC transporter (periplasm) (NI2abcpp), EC 3.6.3.24
   ATP [cytosol] + H2O [cytosol] + Nickel [cytosol] → ADP [cytosol] + H+ [cytosol] + Phosphate [cytosol] + Nickel [periplasm]

9. Nickel transport via ABC system (uptake, periplasm) (NI2uabcpp), EC 3.6.3.24
   ATP [cytosol] + H2O [cytosol] + Nickel [periplasm] → ADP [cytosol] + H+ [cytosol] + Nickel [cytosol] + Phosphate [cytosol]
   Genes: mgtA [WP_028077780_1]

10. Zinc (Zn+2) ABC transporter, efflux (periplasm) (ZN2abcpp), EC 3.6.3.5
   ATP [cytosol] + H2O [cytosol] + Zinc [cytosol] → ADP [cytosol] + H+ [cytosol] + Phosphate [cytosol] + Zinc [periplasm]
   Genes: RGT18_RS00740 [WP_037403447_1]

11. Zinc (Zn+2) transport via ABC system (periplasm) (ZNabcpp), EC 3.6.3.5
   ATP [cytosol] + H2O [cytosol] + Zinc [periplasm] → ADP [cytosol] + H+ [cytosol] + Phosphate [cytosol] + Zinc [cytosol]
   Genes: RGT18_RS00465 [WP_006525764_1] and RGT18_RS04835 [WP_028078378_1] and RGT18_RS00455 [WP_028078700_1]

Genes: mgtA, RGT18_RS00465, RGT18_RS04835, RGT18_RS00455, RGT18_RS07590, RGT18_RS00740